target_model_Cluster16_nrps (kaist-sbml/gem): Propanoate Metabolism
Organism: an organism or community that the file does not name
6 reactions and 26 genes.

- Succinyl-CoA <=> (R)-Methylmalonyl-CoA in the cytoplasm. methylmalonyl-CoA mutase, encoded by XNR_RS23100 or XNR_RS23105 or XNR_RS02250 or XNR_RS07025.
- (R)-Methylmalonyl-CoA <=> (S)-Methylmalonyl-CoA in the cytoplasm. methylmalonyl-CoA epimerase (EC 5.1.99.1), encoded by XNR_RS07135.
- CoA + NAD+ + Malonate semialdehyde => NADH + CO2 + Acetyl-CoA in the cytoplasm. methylmalonate-semialdehyde dehydrogenase (malonic semialdehyde) (EC 1.2.1, 1.2.1.18, 1.2.1.27), encoded by XNR_RS19230 or XNR_RS05885 or XNR_RS07370 or XNR_RS05850 or XNR_RS01790 or XNR_RS16955 or XNR_RS25875 or XNR_RS19845 or XNR_RS23090 or XNR_RS00745 or XNR_RS18910 or XNR_RS20990 or XNR_RS01500 or XNR_RS05790.
- (S)-Methylmalonate semialdehyde + NAD+ + CoA => Propanoyl-CoA + CO2 + NADH in the cytoplasm. methylmalonate-semialdehyde dehydrogenase (methymalonate semialdehyde), encoded by XNR_RS19230 or XNR_RS05885 or XNR_RS07370 or XNR_RS05850 or XNR_RS01790 or XNR_RS16955 or XNR_RS25875 or XNR_RS19845 or XNR_RS23090 or XNR_RS00745 or XNR_RS18910 or XNR_RS20990 or XNR_RS01500 or XNR_RS05790.
- Bicarbonate + Propanoyl-CoA + ATP => (S)-Methylmalonyl-CoA + H+ + Phosphate + ADP in the cytoplasm. propionyl-CoA carboxylase (EC 6.4.1.3), encoded by (XNR_RS19920 and XNR_RS20845 and XNR_RS11295 and XNR_RS06340 and XNR_RS20840 and XNR_RS19900 and XNR_RS11290) or (XNR_RS19920 and XNR_RS20845 and XNR_RS11295 and XNR_RS06340 and XNR_RS20840 and XNR_RS19900 and XNR_RS11290) or XNR_RS20840 or XNR_RS19900 or XNR_RS11290.
- (S)-Methylmalonate semialdehyde + NAD+ + CoA => (R)-Methylmalonyl-CoA + H+ + NADH in the cytoplasm. methylmalonate-semialdehyde dehydrogenase (methymalonate semialdehyde, non-decarboxylating), encoded by XNR_RS19230 or XNR_RS05885 or XNR_RS07370 or XNR_RS05850 or XNR_RS01790 or XNR_RS16955 or XNR_RS25875 or XNR_RS19845 or XNR_RS23090 or XNR_RS00745 or XNR_RS18910 or XNR_RS20990 or XNR_RS01500 or XNR_RS05790.

Genes: XNR_RS07135, XNR_RS23100, XNR_RS23105, XNR_RS02250, XNR_RS07025, XNR_RS19230, XNR_RS05885, XNR_RS07370, XNR_RS05850, XNR_RS01790, XNR_RS16955, XNR_RS25875, XNR_RS19845, XNR_RS23090, XNR_RS00745, XNR_RS18910, XNR_RS20990, XNR_RS01500, XNR_RS05790, XNR_RS19920, XNR_RS20845, XNR_RS11295, XNR_RS06340, XNR_RS20840, XNR_RS19900, XNR_RS11290